Bacteroides fragilis 638R (maitevs/proyecto_redes): Transport
Organism: Bacteroides fragilis 638R
7 reactions.
The model file names no subsystems; reactions are grouped by the subsystem or pathway that their identifiers have in BiGG, VMH, KEGG or MetaCyc, so a group may be only a fragment of its pathway.

1. Diphosphate diffusion extracellular to periplasm (PPItex)
   Diphosphate [extracellular] <=> Diphosphate [periplasm]

2. R-6-Hydroxywarfarin Glucuronate diffusion extracellular to periplasm (R_6OH_WARF_GLCtex)
   R-6-Hydroxywarfarin Glucuronate [extracellular] <=> R-6-Hydroxywarfarin Glucuronate [periplasm]

3. R-6-Hydroxywarfarin diffusion extracellular to periplasm (R_6OH_WARFtex)
   R-6-Hydroxywarfarin [extracellular] <=> R-6-Hydroxywarfarin [periplasm]

4. R-7-Hydroxy Warfarin Glucuronate diffusion extracellular to periplasm (R_7OH_WARF_GLCtex)
   R-7-Hydroxy Warfarin Glucuronate [extracellular] <=> R-7-Hydroxy Warfarin Glucuronate [periplasm]

5. R-7-Hydroxywarfarin diffusion extracellular to periplasm (R_7OH_WARFtex)
   R-7-Hydroxywarfarin [extracellular] <=> R-7-Hydroxywarfarin [periplasm]

6. R-8-Hydroxywarfarin Glucuronate diffusion extracellular to periplasm (R_8OH_WARF_GLCtex)
   R-8-Hydroxywarfarin Glucuronate [extracellular] <=> R-8-Hydroxywarfarin Glucuronate [periplasm]

7. R-8-Hydroxywarfarin diffusion extracellular to periplasm (R_8OH_WARFtex)
   R-8-Hydroxywarfarin [extracellular] <=> R-8-Hydroxywarfarin [periplasm]